Pseudomonas_E_sp_S36_bc31_testmultiplegenomes (TheMEMOLab/SalmonMicrobialGenomeAtlas_SMGA): Urea cycle
Organism: an organism or community that the file does not name
7 reactions and 28 genes.

reaction | equation | compartment | EC | gene rule | PMID
N-acetylglutamate synthase | Acetyl-CoA + L-glutamate → N-acetyl-L-glutamate(2-) + Coenzyme A + proton | cytosol | 2.3.1.1 | (Pseudomonas_E_sp._S36_bc31__testmultiplegenomes.RAST.CDS.4529 or Pseudomonas_E_sp._S36_bc31__testmultiplegenomes.RAST.CDS.5618) or (Pseudomonas_E_sp._S36_bc31__testmultiplegenomes.RAST.CDS.5726 or Pseudomonas_E_sp._S36_bc31__testmultiplegenomes.RAST.CDS.5049 or Pseudomonas_E_sp._S36_bc31__testmultiplegenomes.RAST.CDS.875 or Pseudomonas_E_sp._S36_bc31__testmultiplegenomes.RAST.CDS.5705 or Pseudomonas_E_sp._S36_bc31__testmultiplegenomes.RAST.CDS.1759 or Pseudomonas_E_sp._S36_bc31__testmultiplegenomes.RAST.CDS.298 or Pseudomonas_E_sp._S36_bc31__testmultiplegenomes.RAST.CDS.5912 or Pseudomonas_E_sp._S36_bc31__testmultiplegenomes.RAST.CDS.5724 or Pseudomonas_E_sp._S36_bc31__testmultiplegenomes.RAST.CDS.501 or Pseudomonas_E_sp._S36_bc31__testmultiplegenomes.RAST.CDS.4972 or Pseudomonas_E_sp._S36_bc31__testmultiplegenomes.RAST.CDS.299 or Pseudomonas_E_sp._S36_bc31__testmultiplegenomes.RAST.CDS.4724 or Pseudomonas_E_sp._S36_bc31__testmultiplegenomes.RAST.CDS.1373 or Pseudomonas_E_sp._S36_bc31__testmultiplegenomes.RAST.CDS.483 or Pseudomonas_E_sp._S36_bc31__testmultiplegenomes.RAST.CDS.806 or Pseudomonas_E_sp._S36_bc31__testmultiplegenomes.RAST.CDS.1261 or Pseudomonas_E_sp._S36_bc31__testmultiplegenomes.RAST.CDS.5489) | -
Acetylornithine deacetylase, reversible | N(2)-acetyl-L-ornithine + Water ⇌ Acetate + Ornithine | cytosol | - | Pseudomonas_E_sp._S36_bc31__testmultiplegenomes.RAST.CDS.4527 | -
ornithine carbamoyltransferase | Carbamoyl phosphate + Ornithine ⇌ L-citrulline + proton + hydrogenphosphate | cytosol | 2.1.3.3 | Pseudomonas_E_sp._S36_bc31__testmultiplegenomes.RAST.CDS.5509 or Pseudomonas_E_sp._S36_bc31__testmultiplegenomes.RAST.CDS.5659 | -
Ornithine Decarboxylase | proton + Ornithine → Carbon dioxide + Putrescine | cytosol | 4.1.1.17 | Pseudomonas_E_sp._S36_bc31__testmultiplegenomes.RAST.CDS.3290 | -
Spermidine Synthase | S-Adenosylmethioninamine + Putrescine → 5-Methylthioadenosine + proton + Spermidine | cytosol | 2.5.1.16 | (Pseudomonas_E_sp._S36_bc31__testmultiplegenomes.RAST.CDS.2284 or Pseudomonas_E_sp._S36_bc31__testmultiplegenomes.RAST.CDS.1364) or Pseudomonas_E_sp._S36_bc31__testmultiplegenomes.RAST.CDS.1363 or Pseudomonas_E_sp._S36_bc31__testmultiplegenomes.RAST.CDS.6222 | -
N-acetyl-g-glutamyl-phosphate reductase | 2-acetamido-5-oxopentanoate + Nicotinamide adenine dinucleotide phosphate + hydrogenphosphate ⇌ N-acetyl-L-gamma-glutamyl phosphate(3-) + proton + Nicotinamide adenine dinucleotide phosphate - reduced | cytosol | 1.2.1.38 | Pseudomonas_E_sp._S36_bc31__testmultiplegenomes.RAST.CDS.4859 | -
L-Glutamate 5-Semialdehyde Dehydratase (Spontaneous) | L-Glutamate 5-semialdehyde → 1-Pyrroline-5-carboxylate + Water + proton | cytosol | - | - | -

Genes: Pseudomonas_E_sp._S36_bc31__testmultiplegenomes.RAST.CDS.4529, Pseudomonas_E_sp._S36_bc31__testmultiplegenomes.RAST.CDS.5618, Pseudomonas_E_sp._S36_bc31__testmultiplegenomes.RAST.CDS.5726, Pseudomonas_E_sp._S36_bc31__testmultiplegenomes.RAST.CDS.5049, Pseudomonas_E_sp._S36_bc31__testmultiplegenomes.RAST.CDS.875, Pseudomonas_E_sp._S36_bc31__testmultiplegenomes.RAST.CDS.5705, Pseudomonas_E_sp._S36_bc31__testmultiplegenomes.RAST.CDS.1759, Pseudomonas_E_sp._S36_bc31__testmultiplegenomes.RAST.CDS.298, Pseudomonas_E_sp._S36_bc31__testmultiplegenomes.RAST.CDS.5912, Pseudomonas_E_sp._S36_bc31__testmultiplegenomes.RAST.CDS.5724, Pseudomonas_E_sp._S36_bc31__testmultiplegenomes.RAST.CDS.501, Pseudomonas_E_sp._S36_bc31__testmultiplegenomes.RAST.CDS.4972, Pseudomonas_E_sp._S36_bc31__testmultiplegenomes.RAST.CDS.299, Pseudomonas_E_sp._S36_bc31__testmultiplegenomes.RAST.CDS.4724, Pseudomonas_E_sp._S36_bc31__testmultiplegenomes.RAST.CDS.1373, Pseudomonas_E_sp._S36_bc31__testmultiplegenomes.RAST.CDS.483, Pseudomonas_E_sp._S36_bc31__testmultiplegenomes.RAST.CDS.806, Pseudomonas_E_sp._S36_bc31__testmultiplegenomes.RAST.CDS.1261, Pseudomonas_E_sp._S36_bc31__testmultiplegenomes.RAST.CDS.5489, Pseudomonas_E_sp._S36_bc31__testmultiplegenomes.RAST.CDS.4527, Pseudomonas_E_sp._S36_bc31__testmultiplegenomes.RAST.CDS.4859, Pseudomonas_E_sp._S36_bc31__testmultiplegenomes.RAST.CDS.5509, Pseudomonas_E_sp._S36_bc31__testmultiplegenomes.RAST.CDS.5659, Pseudomonas_E_sp._S36_bc31__testmultiplegenomes.RAST.CDS.3290, Pseudomonas_E_sp._S36_bc31__testmultiplegenomes.RAST.CDS.2284, Pseudomonas_E_sp._S36_bc31__testmultiplegenomes.RAST.CDS.1364, Pseudomonas_E_sp._S36_bc31__testmultiplegenomes.RAST.CDS.1363, Pseudomonas_E_sp._S36_bc31__testmultiplegenomes.RAST.CDS.6222